# Cardiolipin Biosynthesis CL(8:0/a-15:0/i-19:0/a-21:0) (SMP0359389, PW365193)

Organism: Homo sapiens
Category: Metabolite Pathway / Metabolic

## Reactions among these elements
1. Dihydroxyacetone phosphate + NADH => Glycerol 3-phosphate + NAD; catalysed by Glycerol-3-phosphate dehydrogenase [NAD(+)], cytoplasmic (GPD1)
2. Octanoyl-CoA + Glycerol 3-phosphate => Coenzyme A + LysoPA(8:0/0:0); catalysed by Glycerol-3-phosphate acyltransferase (GPAM)
3. LysoPA(8:0/0:0) + Anteisopentadecanoyl-CoA => Coenzyme A + PA(8:0/a-15:0); catalysed by 1-Acyl-sn-glycerol-3-phosphate acyltransferase epsilon

## Proteins
Glycerol-3-phosphate dehydrogenase [NAD(+)], cytoplasmic (GPD1, P21695); 1-Acyl-sn-glycerol-3-phosphate acyltransferase epsilon (AGPAT5, Q9NUQ2); Phosphatidate cytidylyltransferase 2 (CDS2, O95674); CDP-diacylglycerol--glycerol-3-phosphate 3-phosphatidyltransferase, mitochondrial (PGS1, Q32NB8); Phosphatidylglycerophosphatase and protein-tyrosine phosphatase 1 (PTPMT1, Q8WUK0); Cardiolipin synthase (CRLS1, Q9UJA2); Glycerol-3-phosphate acyltransferase

## Genes in the diagram
GPAM

## Metabolites
Anteisopentadecanoyl-CoA; CDP-DG(i-19:0/a-21:0); Coenzyme A; Cytidine monophosphate; Cytidine triphosphate; Dihydroxyacetone phosphate; Glycerol 3-phosphate; Hydrogen Ion; LysoPA(8:0/0:0); NAD; NADH; Octanoyl-CoA; PA(8:0/a-15:0); PG(16:0/16:0); Phosphate; Pyrophosphate; Water

## Description
Cardiolipin (CL) is an important component of the inner mitochondrial membrane where it constitutes about 20% of the total lipid composition. It is essential for the optimal function of numerous enzymes that are involved in mitochondrial energy metabolism (Wikipedia). Cardiolipin biosynthesis occurs mainly in the mitochondria, but there also exists an alternative synthesis route for CDP-diacylglycerol that takes place in the endoplasmic reticulum. This second route may supplement this pathway. All membrane-localized enzymes are coloured dark green in the image. First, dihydroxyacetone phosphate (or glycerone phosphate) from glycolysis is used by the cytosolic enzyme glycerol-3-phosphate dehydrogenase [NAD(+)] to synthesize sn-glycerol 3-phosphate. Second, the mitochondrial outer membrane enzyme glycerol-3-phosphate acyltransferase esterifies an acyl-group to the sn-1 position of sn-glycerol 3-phosphate to form 1-acyl-sn-glycerol 3-phosphate (lysophosphatidic acid or LPA). Third, the enzyme 1-acyl-sn-glycerol-3-phosphate acyltransferase converts LPA into phosphatidic acid (PA or 1,2-diacyl-sn-glycerol 3-phosphate) by esterifying an acyl-group to the sn-2 position of the glycerol backbone. PA is then transferred to the inner mitochondrial membrane to continue cardiolipin synthesis. Fourth, magnesium-dependent phosphatidate cytidylyltransferase catalyzes the conversion of PA into CDP-diacylglycerol. Fifth, CDP-diacylglycerol--glycerol-3-phosphate 3-phosphatidyltransferase synthesizes phosphatidylglycerophosphate (PGP). Sixth, phosphatidylglycerophosphatase and protein-tyrosine phosphatase dephosphorylates PGP to form phosphatidylglycerol (PG). Last, cardiolipin synthase catalyzes the synthesis of cardiolipin by transferring a phosphatidyl group from a second CDP-diacylglycerol to PG. It requires a divalent metal cation cofactor.

## References
PMID 16678169, PMID 21173190, PMID 22409430, PMID 16460752, PMID 24549054, PMID 7772607, PMID 14702039, PMID 17974005